Glutathione metabolism - Corynebacterium glutamicum R
KEGG pathway cgt00480
Organism: Corynebacterium glutamicum R (Prokaryotes > Bacteria > Actinomycetota > Corynebacterium)
Derived from the reference map by orthology, which does not show that the pathway is active here.
Class: Metabolism > Metabolism of other amino acids

[Reactions]
- L-Glutamate => gamma-L-Glutamyl-L-cysteine. ATP + L-Glutamate + L-Cysteine <=> ADP + Orthophosphate + gamma-L-Glutamyl-L-cysteine (R00894, EC 6.3.2.2). Catalysed by glutamate---cysteine ligase / carboxylate-amine ligase: cgR_2639.
- 5-Oxoproline => L-Glutamate. ATP + 5-Oxoproline + 2 H2O <=> ADP + Orthophosphate + L-Glutamate (R00251, EC 3.5.2.9). Catalysed by 5-oxoprolinase (ATP-hydrolysing) subunit A: cgR_1095.
- Glutathione => Glutathione disulfide. Hydrogen peroxide + 2 Glutathione <=> Glutathione disulfide + 2 H2O (R00274, EC 1.11.1.9). Catalysed by glutathione peroxidase: cgR_2494.
- Glutathione => Cys-Gly + L-Glutamate. Glutathione + H2O <=> Cys-Gly + L-Glutamate (R00494, EC 3.4.19.13). Catalysed by gamma-glutamyltranspeptidase / glutathione hydrolase: cgR_1056.
- Cys-Gly => Glycine + L-Cysteine. Cys-Gly + H2O <=> L-Cysteine + Glycine (R00899, EC 3.4.11.1, 3.4.11.2). Catalysed by leucyl aminopeptidase: cgR_2085; aminopeptidase N: cgR_2321.
- Glutathione + L-Amino acid => (5-L-Glutamyl)-L-amino acid + Cys-Gly. Glutathione + L-Amino acid <=> Cys-Gly + (5-L-Glutamyl)-L-amino acid (R01262, EC 2.3.2.2). Catalysed by gamma-glutamyltranspeptidase / glutathione hydrolase: cgR_1056.
- R-S-Glutathione => R-S-Cysteinylglycine + L-Glutamate. R-S-Glutathione + H2O <=> R-S-Cysteinylglycine + L-Glutamate (R03916, EC 2.3.2.2). Catalysed by gamma-glutamyltranspeptidase / glutathione hydrolase: cgR_1056.
- R-S-Cysteinylglycine => S-Substituted L-cysteine + Glycine. R-S-Cysteinylglycine + H2O <=> S-Substituted L-cysteine + Glycine (R04951, EC 3.4.11.1, 3.4.11.2). Catalysed by leucyl aminopeptidase: cgR_2085; aminopeptidase N: cgR_2321.
- NADP+ => NADPH. Isocitrate + NADP+ <=> 2-Oxoglutarate + CO2 + NADPH + H+ (R00267, EC 1.1.1.42). Catalysed by isocitrate dehydrogenase: cgR_0784.
- NADP+ => NADPH. 6-Phospho-D-gluconate + NADP+ <=> D-Ribulose 5-phosphate + CO2 + NADPH + H+ (R01528, EC 1.1.1.44). Catalysed by 6-phosphogluconate dehydrogenase: cgR_1513.
- NADP+ => NADPH. beta-D-Glucose 6-phosphate + NADP+ <=> D-Glucono-1,5-lactone 6-phosphate + NADPH + H+ (R02736, EC 1.1.1.363, 1.1.1.49). Catalysed by glucose-6-phosphate 1-dehydrogenase: cgR_1626.
- Putrescine => Spermidine. S-Adenosylmethioninamine + Putrescine <=> 5'-Methylthioadenosine + Spermidine (R01920, EC 2.5.1.16). Catalysed by spermidine synthase: cgR_2603.
- Cadaverine => Aminopropylcadaverine. S-Adenosylmethioninamine + Cadaverine <=> 5'-Methylthioadenosine + Aminopropylcadaverine (R08359, EC 2.5.1.16). Catalysed by spermidine synthase: cgR_2603.
